Generated by homology with MetaCyc database (JunGeng/Microbiota-D3): starch biosynthesis
Organism: Amedibacillus dolichus DSM 3991
3 reactions and 3 genes.

1. ADP-glucose pyrophosphorylase;glucose 1-phosphate adenylyltransferase;glucose-1-phosphate adenylyltransferase (GLUC1PADENYLTRANS-RXN), EC 2.7.7.27
   ATP + alpha-D-glucopyranose 1-phosphate + H+ => ADP-alpha-D-glucose + diphosphate  (system)
   Genes: EUBDOL_RS09615

2. phosphoglucomutase;alpha-phosphoglucomutase (PHOSPHOGLUCMUT-RXN), EC 5.4.2.2
   alpha-D-glucopyranose 1-phosphate <=> D-glucose-6-phosphate  (system)
   Genes: EUBDOL_RS10090

3. phosphohexose isomerase;phosphoglucose isomerase;glucose-6-phosphate isomerase;Glucose-6-phosphate isomerase;glucose 6-phosphate isomerase (PGLUCISOM-RXN), EC 5.3.1.9
   D-glucose-6-phosphate <=> beta-D-fructofuranose 6-phosphate  (system)
   Genes: EUBDOL_RS07245

Genes: EUBDOL_RS09615, EUBDOL_RS10090, EUBDOL_RS07245